# Triacylglycerol Degradation TG(20:1(13Z)/20:0/18:3(9Z,12Z,15Z)) (SMP0013852, PW014716)

Organism: Arabidopsis thaliana
Category: Metabolic

## Reactions and transport
1. Water + TG(20:1(13Z)/20:0/18:3(9Z,12Z,15Z)) => DG(20:1(13Z)/20:0/0:0) + Alpha-Linolenic acid + Hydrogen Ion; catalyst: triacylglycerol lipase (SDP1); EC 3.1.1.3
2. Water + DG(20:1(13Z)/20:0/0:0) => MG(0:0/20:0/0:0) + Hydrogen Ion + Paullinic acid; catalyst: diglyceride lipase (?); EC 3.1.1.34/3.1.1.79
3. MG(0:0/20:0/0:0) => MG(20:0/0:0/0:0); spontaneous
4. Water + MG(20:0/0:0/0:0) => Glycerol + Arachidic acid + Hydrogen Ion; catalyst: acylhydrolase (DSEL); EC 3.1.1.23
5. Glycerol + Adenosine triphosphate <=> Adenosine diphosphate + Hydrogen Ion + Glycerol 3-phosphate; catalyst: glycerol kinase (NHO1); EC 2.7.1.30
6. Transport: Glycerol 3-phosphate [Cytosol] => Glycerol 3-phosphate [Mitochondrial Inner Membrane]; transporter: glycerol 3-phosphate transporter (?)
7. Glycerol 3-phosphate + an electron-transfer quinone => Glycerone phosphate + electron-transfer quinol; catalyst: glycerol-3-phosphate dehydrogenase (SDP6); EC 1.1.5.3

## Linked pathways
diacylglycerol and triacylglycerol biosynthesis via TG(20:1(13Z)/20:0/18:3(9Z,12Z,15Z))

## Proteins
glycerol kinase (NHO1, Q9M8L4); acylhydrolase (DSEL, O49523); glycerol 3-phosphate transporter (?, Z0Z000); glycerol-3-phosphate dehydrogenase (SDP6, Q9SS48); diglyceride lipase (?, Z0Z000); triacylglycerol lipase (SDP1, Q9LZA6)

## Metabolites
Adenosine diphosphate; Adenosine triphosphate; Alpha-Linolenic acid; Arachidic acid; DG(20:1(13Z)/20:0/0:0); Glycerol; Glycerol 3-phosphate; Glycerone phosphate; Hydrogen Ion; MG(0:0/20:0/0:0); MG(20:0/0:0/0:0); Paullinic acid; TG(20:1(13Z)/20:0/18:3(9Z,12Z,15Z)); Water; an electron-transfer quinone; electron-transfer quinol

## Summary
In higher plants, the primary seed storage reserve is triacylglycerol rather than carbohydrates. Thus, triacylglycerol degradation is an important pathway from which plants obtain energy for growth. First, triacylglycerol lipase, an enzyme localized to the oil body (storage vacuole) membrane, catalyzes the conversion of a triglyceride into a 1,2-diglyceride. Second, the predicted enzyme diglyceride lipase (coloured orange in the image) is theorized to catalyze the conversion of a 1,2-diglyceride iinto a 2-acylglycerol. Third, a 2-acylglycerol is spontaneously converted into a 1-monoglyceride. Fourth, acylhydrolase catalyzes the conversion of a 1-monoglyceride into glycerol. Fifth, glycerol kinase catalyzes the conversion of glycerol into glycerol 3-phosphate. Sixth, glycerol-3-phosphate dehydrogenase (coloured dark green in the image), localized to the mitochondrial inner membrane, catalyzes the conversion of glycerol 3-phosphate into glycerone phosphate.

## References
PMID 22303259, PMID 21477884, PMID 14756771, PMID 12586344